PlantCoreMetabolism v2.0.0 (cropsinsilico/tissue-specific-FBA-models): glutaminebiosynthesis
Organism: an organism or community that the file does not name
3 reactions.

1. GLUTAMINESYN-RXN:Glutamate--ammonia ligase (GLUTAMINESYN_RXN_c), EC 6.3.1.2
   0.35 aATP + L-Glutamate + NH3 + 0.65 ATP -> L-Glutamine + 0.3 aPi + 0.55 H+ + 0.7 Pi + 0.5 ADP + 0.5 aADP  (cytoplasm)

2. GLUTAMINESYN-RXN:Glutamate--ammonia ligase (GLUTAMINESYN_RXN_m), EC 6.3.1.2
   0.1 aATP + L-Glutamate + 0.9 ATP + NH3 -> 0.9 H+ + 0.2 aADP + 0.8 ADP + L-Glutamine + Pi  (mitochondrion)

3. GLUTAMINESYN-RXN:Glutamate--ammonia ligase (GLUTAMINESYN_RXN_p), EC 6.3.1.2
   NH3 + 0.1 aATP + L-Glutamate + 0.9 ATP -> L-Glutamine + 0.2 aADP + 0.8 ADP + 0.9 H+ + Pi  (plastid)